Methionine and cysteine metabolism in Staphylococcus aureus M1034
Subsystem of AGORA2 Staphylococcus aureus M1034, a genome-scale metabolic model of Staphylococcus aureus M1034, version 2.01. It holds 19 reactions and 20 genes.

1. Methyltransferase, EC 2.1.1.-
   5 Methyltetrahydropteroyltri L glutamate + S-Adenosyl-L-homocysteine + H+ <=> S-Adenosyl-L-methionine + Tetrahydropteroyltri L glutamate  (cytosol)
   Genes: WUS_RS17345

2. S-adenosylhomocysteine nucleosidase reversible, EC 3.2.2.9
   S-Adenosyl-L-homocysteine + H2O <=> Adenine + S-Ribosyl-L-homocysteine  (cytosol)
   Genes: WUS_RS11160 and WUS_RS11160

3. S-ribosylhomocysteine cleavage enzyme, EC 4.4.1.21
   S-Ribosyl-L-homocysteine => 4,5-dihydroxy-2,3-pentanedione + L-homocysteine  (cytosol)
   Genes: WUS_RS08340

4. Cystathionine Beta-Synthase, EC 4.2.1.22
   L-homocysteine + L-serine => L-cystathionine + H2O  (cytosol)
   Genes: 1169259.3.2522_5.peg or 1169259.3.2577_8.peg

5. Cystathionine G-Lyase, EC 4.4.1.1
   L-cystathionine + H2O => 2-Oxobutanoate + L-cysteine + Ammonium  (cytosol)
   Genes: WUS_RS16925

6. O-succinylhomoserine lyase (elimination), reversible, EC 4.2.99.9
   H2O + O-Succinyl-L-homoserine <=> 2-Oxobutanoate + H+ + Ammonium + Succinate  (cytosol)
   Genes: WUS_RS17330

7. O-succinylhomoserine lyase reversible, EC 4.2.99.9
   L-cysteine + O-Succinyl-L-homoserine <=> L-cystathionine + H+ + Succinate  (cytosol)
   Genes: WUS_RS17330

8. cystathionine b-lyase, EC 4.4.1.8
   L-cystathionine + H2O => L-homocysteine + Ammonium + Pyruvate  (cytosol)
   Genes: WUS_RS17335

9. Methionine Synthase, EC 2.1.1.13
   5-Methyltetrahydrofolate + L-homocysteine => H+ + L-methionine + 5,6,7,8-Tetrahydrofolate  (cytosol)

10. Methionine Adenosyltransferase, EC 2.5.1.6
   ATP + H2O + L-methionine => S-Adenosyl-L-methionine + phosphate + Diphosphate  (cytosol)
   Genes: WUS_RS10260

11. L-methionine-S-oxide reductase, reversible, EC 1.8.4.13, 1.8.4.14
   L-Methionine Sulfoxide + Reduced thioredoxin <=> H2O + L-methionine + Oxidized thioredoxin  (cytosol)
   Genes: WUS_RS12285 or WUS_RS05850

12. cysteine synthase (Thiosulfate), EC 2.5.1.47
   O-Acetyl-L-serine + Reduced thioredoxin + thiosulfate(2-) <=> Acetate + L-cysteine + H+ + Sulfite + Oxidized thioredoxin  (cytosol)
   Genes: WUS_RS05285 or WUS_RS16660

13. Cysteine Desulfhydrase, EC 4.4.1.1
   L-cysteine + H2O => Hydrogen sulfide + Ammonium + Pyruvate  (cytosol)
   Genes: WUS_RS16925 or WUS_RS17335

14. cysteine synthase, EC 2.5.1.47
   O-Acetyl-L-serine + Hydrogen sulfide => Acetate + L-cysteine + H+  (cytosol)
   Genes: 1169259.3.2522_5.peg or 1169259.3.2577_8.peg

15. O-Acetyl-L-homoserine succinate-lyase (adding cysteine), EC 2.5.1.48
   O-Acetyl-L-homoserine + L-cysteine => Acetate + L-cystathionine + H+  (cytosol)
   Genes: 1169259.3.2662.peg

16. 5 methyltetrahydropteroyltriglutamate homocysteine S methyltransferase, EC 2.1.1.14
   5 Methyltetrahydropteroyltri L glutamate + L-homocysteine => L-methionine + Tetrahydropteroyltri L glutamate  (cytosol)
   Genes: 1169259.3.2665_18.peg

17. homoserine O-trans-acetylase, EC 2.3.1.31
   Acetyl-CoA + L-homoserine <=> O-Acetyl-L-homoserine + CoA  (cytosol)
   Genes: 1169259.3.288.peg

18. Serine acetyltransferase (EC 2.3.1.30)
   Acetyl-CoA + L-serine => O-Acetyl-L-serine + CoA  (cytosol)
   Genes: 1169259.3.1667_3.peg or 1169259.3.2506_1.peg

19. L-Serine Ammonia-Lyase Ec:4.3.1.17
   L-serine => Ammonium + Pyruvate  (cytosol)
   Genes: WUS_RS06485 and WUS_RS06480

Genes: WUS_RS17345, WUS_RS11160, WUS_RS16925, WUS_RS17335, 1169259.3.2522_5.peg, 1169259.3.2577_8.peg, WUS_RS05285, WUS_RS16660, 1169259.3.288.peg, WUS_RS10260, 1169259.3.2662.peg, WUS_RS12285, WUS_RS05850, 1169259.3.2665_18.peg, WUS_RS08340, 1169259.3.1667_3.peg, 1169259.3.2506_1.peg, WUS_RS17330, WUS_RS06485, WUS_RS06480